Cysteine and methionine metabolism in an organism or community that the file does not name
Subsystem of Model Exported from COBRA Toolbox (emilpaulitz/PCM), a genome-scale metabolic model of an organism or community that the file does not name. It holds 24 reactions and 15 genes.

- Adenosine 5-triphosphate + Aspartate => Adenosine 5-diphosphate + Aspartyl-4-phosphate in the chloroplast. ATP:L-aspartate 4-phosphotransferase (EC 2.7.2.4), encoded by ATN13_3G11080 or ATN13_4G26920 or ATN13_5G21110. Rhea 23776, 23777; KEGG R00480; MetaNetX MNXR96085.
- NADP+ + Orthophosphate + Aspartate 4-semialdehyde <=> NADPH + H+, proton + Aspartyl-4-phosphate in the chloroplast. L-Aspartate-4-semialdehyde:NADP+ oxidoreductase (phosphorylating) (EC 1.2.1.11), no gene assigned. Rhea 24284, 24285; KEGG R02291; MetaNetX MNXR96039.
- alpha-Ketoglutarate, 2-Oxoglutarate + H+, proton + Cysteine <=> Glutamate + Mercaptopyruvate in the chloroplast. L-Cysteine:2-oxoglutarate aminotransferase (EC 2.6.1.1), encoded by ATN13_2G22030 or ATN13_4G39090. Rhea 17441, 17442; KEGG R00895; MetaNetX MNXR153293.
- alpha-Ketoglutarate, 2-Oxoglutarate + O-Phosphoserine <=> Glutamate + 3-Phosphohydroxypyruvate in the chloroplast. 3-Phosphoserine:2-oxoglutarate aminotransferase (EC 2.6.1.52), encoded by ATN13_2G17690 or ATN13_4G42860. Rhea 14329, 14330; KEGG R04173; MetaNetX MNXR162393.
- NAD+ + 3-Phosphoglycerate <=> NADH + H+, proton + 3-Phosphohydroxypyruvate in the chloroplast. 3-Phospho-D-glycerate:NAD+ 2-oxidoreductase (EC 1.1.1.95), encoded by ATN13_1G26530 or ATN13_3G28720 or ATN13_4G41460. Rhea 12641, 12642; KEGG R01513; MetaNetX MNXR102527.
- NAD+ + Homoserine <=> NADH + H+, proton + Aspartate 4-semialdehyde in the chloroplast. L-Homoserine:NAD+ oxidoreductase (EC 1.1.1.3), encoded by ATN13_4G26920. Rhea 15757, 15758; KEGG R01773; MetaNetX MNXR100735.
- NADP+ + Homoserine <=> NADPH + H+, proton + Aspartate 4-semialdehyde in the chloroplast. L-homoserine:NADP+ oxidoreductase (EC 1.1.1.3), encoded by ATN13_4G26920. Rhea 15761, 15762; KEGG R01775; MetaNetX MNXR100734.
- H+, proton + Hydrosulfide + O-Phosphoserine => Orthophosphate + Cysteine in the chloroplast. O-phospho-L-serine:hydrogen-sulfide 2-amino-2-carboxyethyltransferase (EC 2.5.1.47), encoded by ATN13_2G42840. Rhea 10252, 10253; KEGG R07274; MetaNetX MNXR191292.
- Cysteine + O-Phosphohomoserine => Orthophosphate + Cystathionine in the chloroplast. CTH synthase (EC 2.5.1.48), encoded by ATN13_3G10130.
- Cysteine + O-Succinyl-L-homoserine <=> Cystathionine + Succinate in the chloroplast. O-succinyl-L-homoserine succinate-lyase (adding cysteine) (EC 2.5.1.48), no gene assigned. Rhea 20397, 20398; KEGG R03260; MetaNetX MNXR104380. Imported from aragem model, gpr from Uniprot
- Serine + Homocysteine <=> H2O, water + Cystathionine in the chloroplast. L-serine hydro-lyase (adding homocysteine; L-cystathionine-forming) (EC 4.2.1.22), no gene assigned. Rhea 10112, 10113; KEGG R01290; MetaNetX MNXR97019. Evidence and GPR from Uniprot or BRENDA
- H2O, water + D-Cysteine => Ammonia + Pyruvate + H+, proton + Hydrosulfide in the chloroplast. D-cysteine sulfide-lyase (deaminating; pyruvate-forming) (EC 4.4.1.15), no gene assigned. Rhea 11268, 11269; KEGG R01874; MetaNetX MNXR96992. Imported from aragem model, gpr from Uniprot
- H+, proton + Hydrosulfide + O-Succinyl-L-homoserine => Homocysteine + Succinate in the chloroplast. O4-succinyl-L-homoserine:hydrogen sulfide S-(3-amino-3-carboxypropyl)transferase; (EC 2.5.1.48), no gene assigned. Rhea 27826, 27827; KEGG R01288; MetaNetX MNXR104382. Imported from aragem model, gpr from Uniprot
- Homocysteine + 5-Methyltetrahydropteroyltri-L-glutamate => L-Methionine + Tetrahydropteroyltri-L-glutamate in the chloroplast. 5-Methyltetrahydropteroyltri-L-glutamate:L-homocysteine S-methyltransferase (EC 2.1.1.14), encoded by ATN13_5G28580. Rhea 21196, 21197; KEGG R04405; MetaNetX MNXR145603.
- H2O, water + Adenosine 5-triphosphate + L-Methionine => Orthophosphate + Diphosphate, Pyrophosphate + S-Adenosylmethionine in the chloroplast. ATP:L-methionine S-adenosyltransferase (EC 2.5.1.6), no gene assigned. Rhea 21080, 21081; KEGG R00177; MetaNetX MNXR198486. Evidence and GPR from Uniprot or BRENDA
- H+, proton + Homoserine + Succinyl-CoA <=> CoA + O-Succinyl-L-homoserine in the chloroplast. succinyl-CoA:L-homoserine O-succinyltransferase (EC 2.3.1.46), no gene assigned. Rhea 22008, 22009; KEGG R01777; MetaNetX MNXR188241.
- H2O, water + O-Succinyl-L-homoserine => Ammonia + 2-Oxobutanoate + Succinate in the chloroplast. O-succinyl-L-homoserine succinate-lyase (deaminating; 2-oxobutanoate-forming) (EC 2.5.1.48), no gene assigned. KEGG R00999; MetaNetX MNXR104384. Imported from aragem model, gpr from Uniprot
- Hydrosulfide + O-Acetyl-L-serine => Acetate + Cysteine in the chloroplast. O3-acetyl-L-serine:hydrogen-sulfide 2-amino-2-carboxyethyltransferase; (EC 2.5.1.47), encoded by ATN13_2G42840. Rhea 14829, 14830; KEGG R00897; MetaNetX MNXR97007.
- Cysteine => D-Cysteine in the chloroplast. cysteine racemase (EC 5.1.1.10), no gene assigned. Rhea 59272, 59273; KEGG R00903; MetaNetX MNXR106740. Evidence and GPR from Uniprot or BRENDA
- H2O, water + Adenosylhomocysteine => Homocysteine + Adenosine in the chloroplast. S-adenosyl-L-homocysteine hydrolase (EC 3.13.2.1), no gene assigned. Rhea 21708, 21709; KEGG R00192; MetaNetX MNXR190611. Evidence and GPR from Uniprot or BRENDA
- Mercaptopyruvate + Thioredoxin => Pyruvate + 2 H+, proton + Hydrosulfide + Thioredoxin disulfide in the chloroplast. 3-mercaptopyruvate:sulfide sulfurtransferase (EC 2.8.1.2), no gene assigned. KEGG R03105; MetaNetX MNXR146788. Evidence and GPR from Uniprot or BRENDA
- Adenosine 5-triphosphate + Homoserine => Adenosine 5-diphosphate + H+, proton + O-Phosphohomoserine in the chloroplast. H-Ser kinase (EC 2.7.1.39), encoded by ATN13_2G17380. Rhea 13985, 13986; KEGG R01771; MetaNetX MNXR100737.
- O-Acetyl-L-serine + Thiosulfate => Acetate + H+, proton + S-Sulfo-L-cysteine in the chloroplast. O-acetyl-L-serine:thiosulfate 2-amino-2-carboxyethyltransferase (EC 2.5.1.144), encoded by At3g03630. Rhea 30891, 30892; KEGG R03132; MetaNetX MNXR152865. Imported from aragem model, gpr from Uniprot
- Serine => H2O, water + Dehydroalanine in the chloroplast. L-serine hydro-lyase (EC 4.3.1.17), no gene assigned. Rhea 40663, 40664; KEGG R00590; MetaNetX MNXR104344. Evidence and GPR from Uniprot or BRENDA

Genes: ATN13_3G11080, ATN13_4G26920, ATN13_5G21110, ATN13_2G22030, ATN13_4G39090, ATN13_2G42840, ATN13_1G26530, ATN13_3G28720, ATN13_4G41460, ATN13_2G17690, ATN13_4G42860, ATN13_5G28580, ATN13_3G10130, ATN13_2G17380, At3g03630